A KEGG organism pathway
Organism: Propionimicrobium sp. PCR01-08-3 (Prokaryotes > Bacteria > Actinomycetota > Propionimicrobium) (part 1 of 6)
Projected from a reference pathway through KEGG orthologs, so not all of it need apply to this organism.

Reaction sequence 1:
1. Pyruvate <=> (S)-2-Acetolactate. (S)-2-Acetolactate + CO2 <=> 2 Pyruvate (R00226, EC 2.2.1.6). Catalysed by acetolactate synthase I/II/III large subunit: QQ658_04475; acetolactate synthase I/III small subunit: ilvN (QQ658_04480).
2. (S)-2-Acetolactate <=> 3-Hydroxy-3-methyl-2-oxobutanoic acid (R05071, EC 1.1.1.86). Catalysed by ketol-acid reductoisomerase: ilvC (QQ658_04485).
3. 3-Hydroxy-3-methyl-2-oxobutanoic acid => (R)-2,3-Dihydroxy-3-methylbutanoate. (R)-2,3-Dihydroxy-3-methylbutanoate + NADP+ <=> 3-Hydroxy-3-methyl-2-oxobutanoic acid + NADPH + H+ (R04440, EC 1.1.1.86). Catalysed by ketol-acid reductoisomerase: ilvC.
- Alternative to steps 2-3: (S)-2-Acetolactate => (R)-2,3-Dihydroxy-3-methylbutanoate. (R)-2,3-Dihydroxy-3-methylbutanoate + NADP+ <=> (S)-2-Acetolactate + NADPH + H+ (R04439, EC 1.1.1.86). Catalysed by ketol-acid reductoisomerase: ilvC.
4. (R)-2,3-Dihydroxy-3-methylbutanoate <=> 3-Methyl-2-oxobutanoic acid. (R)-2,3-Dihydroxy-3-methylbutanoate <=> 3-Methyl-2-oxobutanoic acid + H2O (R04441, EC 4.2.1.9). Catalysed by dihydroxy-acid dehydratase: ilvD (QQ658_12505).
5. 3-Methyl-2-oxobutanoic acid <=> L-Valine. L-Valine + 2-Oxoglutarate <=> 3-Methyl-2-oxobutanoic acid + L-Glutamate (R01214, EC 2.6.1.42). Catalysed by branched-chain amino acid aminotransferase: QQ658_04525, QQ658_13440.
6. New starting compound: 2-Oxobutanoate <=> (S)-2-Aceto-2-hydroxybutanoate. Pyruvate + 2-Oxobutanoate <=> (S)-2-Aceto-2-hydroxybutanoate + CO2 (R08648, EC 2.2.1.6). Catalysed by acetolactate synthase I/II/III large subunit: QQ658_04475; acetolactate synthase I/III small subunit: ilvN.
7. (S)-2-Aceto-2-hydroxybutanoate <=> (R)-3-Hydroxy-3-methyl-2-oxopentanoate (R05069, EC 1.1.1.86). Catalysed by ketol-acid reductoisomerase: ilvC.
8. (R)-3-Hydroxy-3-methyl-2-oxopentanoate => (R)-2,3-Dihydroxy-3-methylpentanoate. (R)-2,3-Dihydroxy-3-methylpentanoate + NADP+ <=> (R)-3-Hydroxy-3-methyl-2-oxopentanoate + NADPH + H+ (R05068, EC 1.1.1.86). Catalysed by ketol-acid reductoisomerase: ilvC.
9. (R)-2,3-Dihydroxy-3-methylpentanoate <=> (S)-3-Methyl-2-oxopentanoic acid. (R)-2,3-Dihydroxy-3-methylpentanoate <=> (S)-3-Methyl-2-oxopentanoic acid + H2O (R05070, EC 4.2.1.9). Catalysed by dihydroxy-acid dehydratase: ilvD.
10. (S)-3-Methyl-2-oxopentanoic acid <=> L-Isoleucine. L-Isoleucine + 2-Oxoglutarate <=> (S)-3-Methyl-2-oxopentanoic acid + L-Glutamate (R02199, EC 2.6.1.42). Catalysed by branched-chain amino acid aminotransferase: QQ658_04525, QQ658_13440.

Reaction sequence 2:
1. 5-Phospho-alpha-D-ribose 1-diphosphate + L-Glutamine <=> 5-Phosphoribosylamine. 5-Phosphoribosylamine + Diphosphate + L-Glutamate <=> L-Glutamine + 5-Phospho-alpha-D-ribose 1-diphosphate + H2O (R01072, EC 2.4.2.14). Catalysed by amidophosphoribosyltransferase: purF (QQ658_10380).
2. 5-Phosphoribosylamine <=> 5'-Phosphoribosylglycinamide. ATP + 5-Phosphoribosylamine + Glycine <=> ADP + Orthophosphate + 5'-Phosphoribosylglycinamide (R04144, EC 6.3.4.13). Catalysed by phosphoribosylamine---glycine ligase: purD (QQ658_10455).
3. 5'-Phosphoribosylglycinamide <=> 5'-Phosphoribosyl-N-formylglycinamide. 10-Formyltetrahydrofolate + 5'-Phosphoribosylglycinamide <=> Tetrahydrofolate + 5'-Phosphoribosyl-N-formylglycinamide (R04325, EC 2.1.2.2). Catalysed by phosphoribosylglycinamide formyltransferase 1: purN (QQ658_02620).
4. 5'-Phosphoribosyl-N-formylglycinamide <=> 2-(Formamido)-N1-(5'-phosphoribosyl)acetamidine. ATP + 5'-Phosphoribosyl-N-formylglycinamide + L-Glutamine + H2O <=> ADP + Orthophosphate + 2-(Formamido)-N1-(5'-phosphoribosyl)acetamidine + L-Glutamate (R04463, EC 6.3.5.3). Catalysed by phosphoribosylformylglycinamidine synthase subunit PurS: purS (QQ658_10430); phosphoribosylformylglycinamidine synthase subunit PurQ / glutaminase: purQ (QQ658_10425); phosphoribosylformylglycinamidine synthase subunit PurL: purL (QQ658_10410).
5. 2-(Formamido)-N1-(5'-phosphoribosyl)acetamidine <=> Aminoimidazole ribotide. ATP + 2-(Formamido)-N1-(5'-phosphoribosyl)acetamidine <=> ADP + Orthophosphate + Aminoimidazole ribotide (R04208, EC 6.3.3.1). Catalysed by phosphoribosylformylglycinamidine cyclo-ligase: purM (QQ658_10375).
6. Aminoimidazole ribotide <=> 5-Carboxyamino-1-(5-phospho-D-ribosyl)imidazole. ATP + Aminoimidazole ribotide + HCO3- <=> ADP + Orthophosphate + 5-Carboxyamino-1-(5-phospho-D-ribosyl)imidazole (R07404, EC 6.3.4.18). Catalysed by 5-(carboxyamino)imidazole ribonucleotide synthase: QQ658_02825.
7. 5-Carboxyamino-1-(5-phospho-D-ribosyl)imidazole <=> 1-(5-Phospho-D-ribosyl)-5-amino-4-imidazolecarboxylate (R07405, EC 5.4.99.18). Catalysed by 5-(carboxyamino)imidazole ribonucleotide mutase: purE (QQ658_02830).
8. 1-(5-Phospho-D-ribosyl)-5-amino-4-imidazolecarboxylate <=> 1-(5'-Phosphoribosyl)-5-amino-4-(N-succinocarboxamide)-imidazole. ATP + 1-(5-Phospho-D-ribosyl)-5-amino-4-imidazolecarboxylate + L-Aspartate <=> ADP + Orthophosphate + 1-(5'-Phosphoribosyl)-5-amino-4-(N-succinocarboxamide)-imidazole (R04591, EC 6.3.2.6). Catalysed by phosphoribosylaminoimidazole-succinocarboxamide synthase: QQ658_10435.
9. 1-(5'-Phosphoribosyl)-5-amino-4-(N-succinocarboxamide)-imidazole <=> 1-(5'-Phosphoribosyl)-5-amino-4-imidazolecarboxamide. 1-(5'-Phosphoribosyl)-5-amino-4-(N-succinocarboxamide)-imidazole <=> Fumarate + 1-(5'-Phosphoribosyl)-5-amino-4-imidazolecarboxamide (R04559, EC 4.3.2.2). Catalysed by adenylosuccinate lyase: purB (QQ658_10450).
10. 1-(5'-Phosphoribosyl)-5-amino-4-imidazolecarboxamide <=> 1-(5'-Phosphoribosyl)-5-formamido-4-imidazolecarboxamide. 10-Formyltetrahydrofolate + 1-(5'-Phosphoribosyl)-5-amino-4-imidazolecarboxamide <=> Tetrahydrofolate + 1-(5'-Phosphoribosyl)-5-formamido-4-imidazolecarboxamide (R04560, EC 2.1.2.3). Catalysed by phosphoribosylaminoimidazolecarboxamide formyltransferase / IMP cyclohydrolase: purH (QQ658_02625).
11. 1-(5'-Phosphoribosyl)-5-formamido-4-imidazolecarboxamide <=> IMP. IMP + H2O <=> 1-(5'-Phosphoribosyl)-5-formamido-4-imidazolecarboxamide (R01127, EC 3.5.4.10). Catalysed by phosphoribosylaminoimidazolecarboxamide formyltransferase / IMP cyclohydrolase: purH.

Reaction sequence 3:
1. alpha-D-Glucose <=> alpha-D-Glucose 6-phosphate. ATP + alpha-D-Glucose <=> ADP + alpha-D-Glucose 6-phosphate (R01786, EC 2.7.1.2). Catalysed by glucokinase: QQ658_12875. Alternatively: Polyphosphate + alpha-D-Glucose <=> Polyphosphate + alpha-D-Glucose 6-phosphate (R02189, EC 2.7.1.63). Catalysed by polyphosphate glucokinase: QQ658_00070, QQ658_07085.
2. alpha-D-Glucose 6-phosphate <=> D-Fructose 6-phosphate (R13199, EC 5.3.1.9). Catalysed by glucose-6-phosphate isomerase: pgi (QQ658_00055).
3. D-Fructose 6-phosphate <=> D-Fructose 1,6-bisphosphate. ATP + D-Fructose 6-phosphate <=> ADP + D-Fructose 1,6-bisphosphate (R00756, EC 2.7.1.11). Catalysed by ATP-dependent phosphofructokinase / diphosphate-dependent phosphofructokinase: QQ658_09320.
4. D-Fructose 1,6-bisphosphate <=> Glycerone phosphate + D-Glyceraldehyde 3-phosphate (R01068, EC 4.1.2.13). Catalysed by fructose-bisphosphate aldolase, class I: QQ658_13530; fructose-bisphosphate aldolase, class II: QQ658_02440, fbaA (QQ658_12540).
5. Glycerone phosphate <=> D-Glyceraldehyde 3-phosphate. D-Glyceraldehyde 3-phosphate <=> Glycerone phosphate (R01015, EC 5.3.1.1). Catalysed by triosephosphate isomerase (TIM): tpiA (QQ658_08745), QQ658_12325.
6. D-Glyceraldehyde 3-phosphate <=> 3-Phospho-D-glyceroyl phosphate. D-Glyceraldehyde 3-phosphate + Orthophosphate + NAD+ <=> 3-Phospho-D-glyceroyl phosphate + NADH + H+ (R01061, EC 1.2.1.12). Catalysed by glyceraldehyde 3-phosphate dehydrogenase (phosphorylating): gap (QQ658_08755), gap (QQ658_13860).
7. 3-Phospho-D-glyceroyl phosphate <=> 3-Phospho-D-glycerate. ATP + 3-Phospho-D-glycerate <=> ADP + 3-Phospho-D-glyceroyl phosphate (R01512, EC 2.7.2.3). Catalysed by phosphoglycerate kinase: QQ658_08750.
8. 3-Phospho-D-glycerate <=> 2-Phospho-D-glycerate. 2-Phospho-D-glycerate <=> 3-Phospho-D-glycerate (R01518, EC 5.4.2.11). Catalysed by 2,3-bisphosphoglycerate-dependent phosphoglycerate mutase: QQ658_12370.
9. 2-Phospho-D-glycerate <=> Phosphoenolpyruvate. 2-Phospho-D-glycerate <=> Phosphoenolpyruvate + H2O (R00658, EC 4.2.1.11). Catalysed by enolase 1/2/3: eno (QQ658_01315).
10. Phosphoenolpyruvate <=> Pyruvate. ATP + Pyruvate <=> ADP + Phosphoenolpyruvate (R00200, EC 2.7.1.40). Catalysed by pyruvate kinase: pyk (QQ658_08850).

Reaction sequence 4:
1. 5-Phospho-alpha-D-ribose 1-diphosphate <=> 1-(5-Phospho-D-ribosyl)-ATP. 1-(5-Phospho-D-ribosyl)-ATP + Diphosphate <=> ATP + 5-Phospho-alpha-D-ribose 1-diphosphate (R01071, EC 2.4.2.17). Catalysed by ATP phosphoribosyltransferase: hisG (QQ658_08140).
2. 1-(5-Phospho-D-ribosyl)-ATP <=> Phosphoribosyl-AMP. 1-(5-Phospho-D-ribosyl)-ATP + H2O <=> Phosphoribosyl-AMP + Diphosphate (R04035, EC 3.6.1.31). Catalysed by phosphoribosyl-ATP pyrophosphohydrolase: QQ658_08145.
3. Phosphoribosyl-AMP <=> 5-(5-Phospho-D-ribosylaminoformimino)-1-(5-phosphoribosyl)-imidazole-4-carboxamide. Phosphoribosyl-AMP + H2O <=> 5-(5-Phospho-D-ribosylaminoformimino)-1-(5-phosphoribosyl)-imidazole-4-carboxamide (R04037, EC 3.5.4.19). Catalysed by phosphoribosyl-AMP cyclohydrolase: hisI (QQ658_05790).
4. 5-(5-Phospho-D-ribosylaminoformimino)-1-(5-phosphoribosyl)-imidazole-4-carboxamide <=> N-(5'-Phospho-D-1'-ribulosylformimino)-5-amino-1-(5''-phospho-D-ribosyl)-4-imidazolecarboxamide (R04640, EC 5.3.1.16). Catalysed by phosphoribosyl isomerase A: priA (QQ658_05880).
5. N-(5'-Phospho-D-1'-ribulosylformimino)-5-amino-1-(5''-phospho-D-ribosyl)-4-imidazolecarboxamide <=> D-erythro-1-(Imidazol-4-yl)glycerol 3-phosphate. N-(5'-Phospho-D-1'-ribulosylformimino)-5-amino-1-(5''-phospho-D-ribosyl)-4-imidazolecarboxamide + L-Glutamine <=> D-erythro-1-(Imidazol-4-yl)glycerol 3-phosphate + 1-(5'-Phosphoribosyl)-5-amino-4-imidazolecarboxamide + L-Glutamate (R04558, EC 4.3.2.10). Catalysed by imidazole glycerol-phosphate synthase subunit HisF: hisF (QQ658_04470); imidazole glycerol-phosphate synthase subunit HisH: hisH (QQ658_05875).
6. D-erythro-1-(Imidazol-4-yl)glycerol 3-phosphate <=> 3-(Imidazol-4-yl)-2-oxopropyl phosphate. D-erythro-1-(Imidazol-4-yl)glycerol 3-phosphate <=> 3-(Imidazol-4-yl)-2-oxopropyl phosphate + H2O (R03457, EC 4.2.1.19). Catalysed by imidazoleglycerol-phosphate dehydratase: hisB (QQ658_05870).
7. 3-(Imidazol-4-yl)-2-oxopropyl phosphate <=> L-Histidinol phosphate. L-Histidinol phosphate + 2-Oxoglutarate <=> 3-(Imidazol-4-yl)-2-oxopropyl phosphate + L-Glutamate (R03243, EC 2.6.1.9). Catalysed by histidinol-phosphate aminotransferase: QQ658_05865.
8. L-Histidinol phosphate <=> L-Histidinol. L-Histidinol phosphate + H2O <=> L-Histidinol + Orthophosphate (R03013, EC 3.1.3.15). Catalysed by histidinol-phosphatase: QQ658_05470.
9. L-Histidinol <=> L-Histidinal. L-Histidinol + NAD+ <=> L-Histidinal + NADH + H+ (R03012, EC 1.1.1.23). Catalysed by histidinol dehydrogenase: hisD (QQ658_05860).
10. L-Histidinal <=> L-Histidine. L-Histidinal + H2O + NAD+ <=> L-Histidine + NADH + H+ (R01163, EC 1.1.1.23). Catalysed by histidinol dehydrogenase: hisD.

Reaction sequence 5:
1. L-Aspartate <=> 4-Phospho-L-aspartate. ATP + L-Aspartate <=> ADP + 4-Phospho-L-aspartate (R00480, EC 2.7.2.4). Catalysed by aspartate kinase: QQ658_11620.
2. 4-Phospho-L-aspartate <=> L-Aspartate 4-semialdehyde. L-Aspartate 4-semialdehyde + Orthophosphate + NADP+ <=> 4-Phospho-L-aspartate + NADPH + H+ (R02291, EC 1.2.1.11). Catalysed by aspartate-semialdehyde dehydrogenase: QQ658_11020.
3. L-Aspartate 4-semialdehyde <=> (2S,4S)-4-Hydroxy-2,3,4,5-tetrahydrodipicolinate. L-Aspartate 4-semialdehyde + Pyruvate <=> (2S,4S)-4-Hydroxy-2,3,4,5-tetrahydrodipicolinate + H2O (R10147, EC 4.3.3.7). Catalysed by 4-hydroxy-tetrahydrodipicolinate synthase: QQ658_05255, dapA (QQ658_09345), dapA (QQ658_09710).
4. (2S,4S)-4-Hydroxy-2,3,4,5-tetrahydrodipicolinate <=> 2,3,4,5-Tetrahydrodipicolinate. 2,3,4,5-Tetrahydrodipicolinate + NAD+ + H2O <=> (2S,4S)-4-Hydroxy-2,3,4,5-tetrahydrodipicolinate + NADH + H+ (R04198, EC 1.17.1.8). Catalysed by 4-hydroxy-tetrahydrodipicolinate reductase: dapB (QQ658_08470). Alternatively: 2,3,4,5-Tetrahydrodipicolinate + NADP+ + H2O <=> (2S,4S)-4-Hydroxy-2,3,4,5-tetrahydrodipicolinate + NADPH + H+ (R04199, EC 1.17.1.8). Catalysed by 4-hydroxy-tetrahydrodipicolinate reductase: dapB.
5. 2,3,4,5-Tetrahydrodipicolinate <=> N-Succinyl-2-L-amino-6-oxoheptanedioate. Succinyl-CoA + 2,3,4,5-Tetrahydrodipicolinate + H2O <=> CoA + N-Succinyl-2-L-amino-6-oxoheptanedioate (R04365, EC 2.3.1.117). Catalysed by 2,3,4,5-tetrahydropyridine-2,6-dicarboxylate N-succinyltransferase: dapD (QQ658_09745).
6. N-Succinyl-2-L-amino-6-oxoheptanedioate <=> N-Succinyl-LL-2,6-diaminoheptanedioate. N-Succinyl-LL-2,6-diaminoheptanedioate + 2-Oxoglutarate <=> N-Succinyl-2-L-amino-6-oxoheptanedioate + L-Glutamate (R04475, EC 2.6.1.17). Catalysed by acetylornithine/N-succinyldiaminopimelate aminotransferase: QQ658_08055; N-succinyldiaminopimelate aminotransferase: QQ658_06395, QQ658_13310.
7. N-Succinyl-LL-2,6-diaminoheptanedioate <=> LL-2,6-Diaminoheptanedioate. N-Succinyl-LL-2,6-diaminoheptanedioate + H2O <=> Succinate + LL-2,6-Diaminoheptanedioate (R02734, EC 3.5.1.18). Catalysed by succinyl-diaminopimelate desuccinylase: dapE (QQ658_09740).
8. LL-2,6-Diaminoheptanedioate <=> meso-2,6-Diaminoheptanedioate (R02735, EC 5.1.1.7). Catalysed by diaminopimelate epimerase: dapF (QQ658_04655).
9. meso-2,6-Diaminoheptanedioate <=> L-Lysine. meso-2,6-Diaminoheptanedioate <=> L-Lysine + CO2 (R00451, EC 4.1.1.20). Catalysed by diaminopimelate decarboxylase: lysA (QQ658_05525).

Reaction sequence 6 (genes listed for only part of it):
1. L-Aspartate <=> 4-Phospho-L-aspartate. Reaction R00480 (QQ658_11620), as in step 1 of reaction sequence 5.
2. 4-Phospho-L-aspartate <=> L-Aspartate 4-semialdehyde. Reaction R02291 (QQ658_11020), as in step 2 of reaction sequence 5.
3. L-Aspartate 4-semialdehyde <=> L-Homoserine. L-Homoserine + NAD+ <=> L-Aspartate 4-semialdehyde + NADH + H+ (R01773, EC 1.1.1.3). Catalysed by homoserine dehydrogenase: QQ658_05530. Alternatively: L-Homoserine + NADP+ <=> L-Aspartate 4-semialdehyde + NADPH + H+ (R01775, EC 1.1.1.3). Catalysed by homoserine dehydrogenase: QQ658_05530.
4. L-Homoserine <=> O-Succinyl-L-homoserine. Succinyl-CoA + L-Homoserine <=> CoA + O-Succinyl-L-homoserine (R01777, EC 2.3.1.46). Catalysed by homoserine O-acetyltransferase/O-succinyltransferase: QQ658_07325.
5. O-Succinyl-L-homoserine <=> L-Cystathionine. O-Succinyl-L-homoserine + L-Cysteine <=> L-Cystathionine + Succinate (R03260, EC 2.5.1.48). Catalysed by cystathionine gamma-synthase: metB (QQ658_00385).
6. From the product of step 3: L-Homoserine <=> O-Phospho-L-homoserine. ATP + L-Homoserine <=> ADP + O-Phospho-L-homoserine (R01771, EC 2.7.1.39). Catalysed by phosphoserine / homoserine phosphotransferase: thrH (QQ658_05535).
7. O-Phospho-L-homoserine <=> L-Cystathionine. Reaction R13363. No gene is listed for this step.
8. L-Cystathionine <=> L-Homocysteine. L-Cystathionine + H2O <=> L-Homocysteine + Ammonia + Pyruvate (R01286, EC 4.4.1.13). Catalysed by cysteine-S-conjugate beta-lyase: QQ658_12560.
9. L-Homocysteine <=> L-Methionine. 5-Methyltetrahydrofolate + L-Homocysteine <=> Tetrahydrofolate + L-Methionine (R00946, EC 2.1.1.13). Catalysed by 5-methyltetrahydrofolate--homocysteine methyltransferase: metH (QQ658_06125).

Reaction sequence 7:
1. L-Glutamyl-tRNA(Glu) <=> (S)-4-Amino-5-oxopentanoate. L-Glutamyl-tRNA(Glu) + NADPH + H+ <=> (S)-4-Amino-5-oxopentanoate + tRNA(Glu) + NADP+ (R04109, EC 1.2.1.70). Catalysed by glutamyl-tRNA reductase: QQ658_11935.
2. (S)-4-Amino-5-oxopentanoate <=> 5-Aminolevulinate. 5-Aminolevulinate <=> (S)-4-Amino-5-oxopentanoate (R02272, EC 5.4.3.8). Catalysed by glutamate-1-semialdehyde 2,1-aminomutase: hemL (QQ658_11970).
3. 5-Aminolevulinate <=> Porphobilinogen. 2 5-Aminolevulinate <=> Porphobilinogen + 2 H2O (R00036, EC 4.2.1.24). Catalysed by porphobilinogen synthase: hemB (QQ658_11965).
4. Porphobilinogen <=> Hydroxymethylbilane. 4 Porphobilinogen + H2O <=> Hydroxymethylbilane + 4 Ammonia (R00084, EC 2.5.1.61). Catalysed by hydroxymethylbilane synthase: hemC (QQ658_11940).
5. Hydroxymethylbilane <=> Uroporphyrinogen III. Hydroxymethylbilane <=> Uroporphyrinogen III + H2O (R03165, EC 4.2.1.75). Catalysed by uroporphyrinogen III methyltransferase / synthase: QQ658_11005.
6. Uroporphyrinogen III <=> Precorrin 2. 2 S-Adenosyl-L-methionine + Uroporphyrinogen III <=> 2 S-Adenosyl-L-homocysteine + Precorrin 2 (R03194, EC 2.1.1.107). Catalysed by uroporphyrin-III C-methyltransferase / precorrin-2 dehydrogenase / sirohydrochlorin ferrochelatase: cobA (QQ658_11840); uroporphyrinogen III methyltransferase / synthase: QQ658_11005.
7. Precorrin 2 <=> Sirohydrochlorin. Precorrin 2 + NAD+ <=> Sirohydrochlorin + NADH + H+ (R03947, EC 1.3.1.76). Catalysed by uroporphyrin-III C-methyltransferase / precorrin-2 dehydrogenase / sirohydrochlorin ferrochelatase: cobA.
8. Sirohydrochlorin <=> Siroheme. Siroheme + 2 H+ <=> Fe2+ + Sirohydrochlorin (R02864, EC 4.99.1.4). Catalysed by uroporphyrin-III C-methyltransferase / precorrin-2 dehydrogenase / sirohydrochlorin ferrochelatase: cobA.

Reaction sequence 8:
1. Oxaloacetate + Acetyl-CoA <=> Citrate. Citrate + CoA <=> Acetyl-CoA + H2O + Oxaloacetate (R00351, EC 2.3.3.1). Catalysed by citrate synthase: QQ658_09835, QQ658_14595.
2. Citrate <=> Isocitrate. Citrate <=> cis-Aconitate + H2O (R01325, EC 4.2.1.3). Catalysed by aconitate hydratase: acnA (QQ658_07550). Then: Isocitrate <=> cis-Aconitate + H2O (R01900, EC 4.2.1.3). Catalysed by aconitate hydratase: acnA. Alternatively: Citrate <=> Isocitrate (R01324, EC 4.2.1.3). Catalysed by aconitate hydratase: acnA.
3. Isocitrate <=> 2-Oxoglutarate. Isocitrate + NADP+ <=> Oxalosuccinate + NADPH + H+ (R01899, EC 1.1.1.42). Catalysed by isocitrate dehydrogenase: QQ658_02660. Then: Oxalosuccinate <=> 2-Oxoglutarate + CO2 (R00268, EC 1.1.1.42). Catalysed by isocitrate dehydrogenase: QQ658_02660. Alternatively: Isocitrate + NADP+ <=> 2-Oxoglutarate + CO2 + NADPH + H+ (R00267, EC 1.1.1.42). Catalysed by isocitrate dehydrogenase: QQ658_02660.

Reaction sequence 9:
1. D-Fructose 6-phosphate <=> D-Glucosamine 6-phosphate. L-Glutamine + D-Fructose 6-phosphate <=> L-Glutamate + D-Glucosamine 6-phosphate (R00768, EC 2.6.1.16). Catalysed by glutamine---fructose-6-phosphate transaminase (isomerizing): glmS (QQ658_02465).
2. D-Glucosamine 6-phosphate <=> alpha-D-Glucosamine 1-phosphate. alpha-D-Glucosamine 1-phosphate <=> D-Glucosamine 6-phosphate (R02060, EC 5.4.2.10). Catalysed by phosphoglucosamine mutase: glmM (QQ658_02420).
3. alpha-D-Glucosamine 1-phosphate <=> N-Acetyl-alpha-D-glucosamine 1-phosphate. Acetyl-CoA + alpha-D-Glucosamine 1-phosphate <=> CoA + N-Acetyl-alpha-D-glucosamine 1-phosphate (R05332, EC 2.3.1.157). Catalysed by bifunctional UDP-N-acetylglucosamine pyrophosphorylase / glucosamine-1-phosphate N-acetyltransferase: glmU (QQ658_01280).
4. N-Acetyl-alpha-D-glucosamine 1-phosphate <=> UDP-N-acetyl-alpha-D-glucosamine. UTP + N-Acetyl-alpha-D-glucosamine 1-phosphate <=> Diphosphate + UDP-N-acetyl-alpha-D-glucosamine (R00416, EC 2.7.7.23). Catalysed by bifunctional UDP-N-acetylglucosamine pyrophosphorylase / glucosamine-1-phosphate N-acetyltransferase: glmU.
5. UDP-N-acetyl-alpha-D-glucosamine <=> UDP-N-acetyl-3-(1-carboxyvinyl)-D-glucosamine. Phosphoenolpyruvate + UDP-N-acetyl-alpha-D-glucosamine <=> UDP-N-acetyl-3-(1-carboxyvinyl)-D-glucosamine + Orthophosphate (R00660, EC 2.5.1.7). Catalysed by UDP-N-acetylglucosamine 1-carboxyvinyltransferase: QQ658_07280.
6. UDP-N-acetyl-3-(1-carboxyvinyl)-D-glucosamine <=> UDP-N-acetylmuramate. UDP-N-acetylmuramate + NAD+ <=> UDP-N-acetyl-3-(1-carboxyvinyl)-D-glucosamine + NADH + H+ (R03191, EC 1.3.1.98). Catalysed by UDP-N-acetylmuramate dehydrogenase: QQ658_02005. Alternatively: UDP-N-acetylmuramate + NADP+ <=> UDP-N-acetyl-3-(1-carboxyvinyl)-D-glucosamine + NADPH + H+ (R03192, EC 1.3.1.98). Catalysed by UDP-N-acetylmuramate dehydrogenase: QQ658_02005.

Reaction sequence 10:
1. L-Glutamate <=> N-Acetyl-L-glutamate. Acetyl-CoA + L-Glutamate <=> CoA + N-Acetyl-L-glutamate (R00259, EC 2.3.1.1). Catalysed by glutamate N-acetyltransferase / amino-acid N-acetyltransferase: argJ (QQ658_08065).
2. N-Acetyl-L-glutamate <=> N-Acetyl-L-glutamate 5-phosphate. ATP + N-Acetyl-L-glutamate <=> ADP + N-Acetyl-L-glutamate 5-phosphate (R02649, EC 2.7.2.8). Catalysed by acetylglutamate kinase: argB (QQ658_08060).
3. N-Acetyl-L-glutamate 5-phosphate <=> N-Acetyl-L-glutamate 5-semialdehyde. N-Acetyl-L-glutamate 5-semialdehyde + Orthophosphate + NADP+ <=> N-Acetyl-L-glutamate 5-phosphate + NADPH + H+ (R03443, EC 1.2.1.38). Catalysed by N-acetyl-gamma-glutamyl-phosphate reductase: argC (QQ658_08070).
4. N-Acetyl-L-glutamate 5-semialdehyde <=> N-Acetylornithine. N-Acetylornithine + 2-Oxoglutarate <=> N-Acetyl-L-glutamate 5-semialdehyde + L-Glutamate (R02283, EC 2.6.1.11). Catalysed by acetylornithine/N-succinyldiaminopimelate aminotransferase: QQ658_08055.
5. N-Acetylornithine <=> L-Ornithine. N-Acetylornithine + L-Glutamate <=> L-Ornithine + N-Acetyl-L-glutamate (R02282, EC 2.3.1.35). Catalysed by glutamate N-acetyltransferase / amino-acid N-acetyltransferase: argJ.

Reaction sequence 11:
1. IMP <=> Xanthosine 5'-phosphate. IMP + NAD+ + H2O <=> Xanthosine 5'-phosphate + NADH + H+ (R01130, EC 1.1.1.205). Catalysed by IMP dehydrogenase: guaB (QQ658_02540), QQ658_02545.
2. Xanthosine 5'-phosphate <=> GMP. ATP + Xanthosine 5'-phosphate + Ammonia <=> AMP + Diphosphate + GMP (R01230, EC 6.3.5.2). Catalysed by GMP synthase (glutamine-hydrolysing): guaA (QQ658_02565), QQ658_06895. Alternatively: ATP + Xanthosine 5'-phosphate + L-Glutamine + H2O <=> AMP + Diphosphate + GMP + L-Glutamate (R01231, EC 6.3.5.2). Catalysed by GMP synthase (glutamine-hydrolysing): guaA, QQ658_06895.
3. GMP <=> GDP. ATP + GMP <=> ADP + GDP (R00332, EC 2.7.4.8). Catalysed by guanylate kinase: gmk (QQ658_06045).
4. GDP <=> GTP. ATP + GDP <=> ADP + GTP (R00330, EC 2.7.4.6). Catalysed by nucleoside-diphosphate kinase: ndk (QQ658_03925).

Reaction sequence 12:
1. UMP <=> UDP. ATP + UMP <=> ADP + UDP (R00158, EC 2.7.4.22). Catalysed by uridylate kinase: pyrH (QQ658_08580).
2. UDP <=> UTP. ATP + UDP <=> ADP + UTP (R00156, EC 2.7.4.6). Catalysed by nucleoside-diphosphate kinase: ndk.
3. UTP <=> CTP. ATP + UTP + Ammonia <=> ADP + Orthophosphate + CTP (R00571, EC 6.3.4.2). Catalysed by CTP synthase: QQ658_09960. Alternatively: ATP + UTP + L-Glutamine + H2O <=> ADP + Orthophosphate + CTP + L-Glutamate (R00573, EC 6.3.4.2). Catalysed by CTP synthase: QQ658_09960.
4. CTP <=> CDP. ATP + CDP <=> ADP + CTP (R00570, EC 2.7.4.6). Catalysed by nucleoside-diphosphate kinase: ndk.

Reaction sequence 13:
1. D-Glucuronate <=> D-Fructuronate (R01482, EC 5.3.1.12). Catalysed by glucuronate isomerase: uxaC (QQ658_03700).
2. D-Fructuronate <=> D-Mannonate. D-Mannonate + NAD+ <=> D-Fructuronate + NADH + H+ (R02454, EC 1.1.1.57). Catalysed by fructuronate reductase: QQ658_03705, QQ658_07920.
3. D-Mannonate <=> 2-Dehydro-3-deoxy-D-gluconate. D-Mannonate <=> 2-Dehydro-3-deoxy-D-gluconate + H2O (R05606, EC 4.2.1.8). Catalysed by mannonate dehydratase: QQ658_09890; mannonate dehydratase: QQ658_09410, QQ658_09525.
4. 2-Dehydro-3-deoxy-D-gluconate <=> 2-Dehydro-3-deoxy-6-phospho-D-gluconate. ATP + 2-Dehydro-3-deoxy-D-gluconate <=> ADP + 2-Dehydro-3-deoxy-6-phospho-D-gluconate (R01541, EC 2.7.1.45). Catalysed by 2-dehydro-3-deoxygluconokinase: QQ658_04985, QQ658_14995.
5. 2-Dehydro-3-deoxy-6-phospho-D-gluconate <=> Pyruvate + D-Glyceraldehyde 3-phosphate. 2-Dehydro-3-deoxy-6-phospho-D-gluconate <=> D-Glyceraldehyde 3-phosphate + Pyruvate (R05605, EC 4.1.2.14). Catalysed by 2-dehydro-3-deoxyphosphogluconate aldolase / (4S)-4-hydroxy-2-oxoglutarate aldolase: QQ658_00040, eda (QQ658_14990).

Reaction sequence 14:
1. beta-D-Glucose 6-phosphate <=> D-Glucono-1,5-lactone 6-phosphate. beta-D-Glucose 6-phosphate + NADP+ <=> D-Glucono-1,5-lactone 6-phosphate + NADPH + H+ (R02736, EC 1.1.1.363, 1.1.1.49). Catalysed by glucose-6-phosphate 1-dehydrogenase: zwf (QQ658_08720). Alternatively: beta-D-Glucose 6-phosphate + NAD+ <=> D-Glucono-1,5-lactone 6-phosphate + NADH + H+ (R10907, EC 1.1.1.363). Catalysed by glucose-6-phosphate 1-dehydrogenase: zwf.
2. D-Glucono-1,5-lactone 6-phosphate <=> 6-Phospho-D-gluconate. D-Glucono-1,5-lactone 6-phosphate + H2O <=> 6-Phospho-D-gluconate (R02035, EC 3.1.1.31). Catalysed by 6-phosphogluconolactonase: pgl (QQ658_08730); 6-phosphogluconolactonase: QQ658_01460, QQ658_10235.
3. 6-Phospho-D-gluconate <=> D-Ribulose 5-phosphate. 6-Phospho-D-gluconate + NADP+ <=> D-Ribulose 5-phosphate + CO2 + NADPH + H+ (R01528, EC 1.1.1.44). Catalysed by 6-phosphogluconate dehydrogenase: gndA (QQ658_03685). Alternatively: 6-Phospho-D-gluconate + NAD+ <=> D-Ribulose 5-phosphate + CO2 + NADH + H+ (R10221, EC 1.1.1.343). Catalysed by 6-phosphogluconate dehydrogenase: gndA.

Reaction sequence 15:
1. Pantothenate <=> D-4'-Phosphopantothenate. ATP + Pantothenate <=> ADP + D-4'-Phosphopantothenate (R03018, EC 2.7.1.33). Catalysed by type I pantothenate kinase: coaA (QQ658_02430).
2. D-4'-Phosphopantothenate <=> (R)-4'-Phosphopantothenoyl-L-cysteine. CTP + D-4'-Phosphopantothenate + L-Cysteine <=> CMP + Diphosphate + (R)-4'-Phosphopantothenoyl-L-cysteine (R04231, EC 6.3.2.5). Catalysed by phosphopantothenoylcysteine decarboxylase / phosphopantothenate---cysteine ligase: coaBC (QQ658_07680).
3. (R)-4'-Phosphopantothenoyl-L-cysteine <=> Pantetheine 4'-phosphate. (R)-4'-Phosphopantothenoyl-L-cysteine <=> Pantetheine 4'-phosphate + CO2 (R03269, EC 4.1.1.36). Catalysed by phosphopantothenoylcysteine decarboxylase / phosphopantothenate---cysteine ligase: coaBC.
4. Pantetheine 4'-phosphate <=> Dephospho-CoA. ATP + Pantetheine 4'-phosphate <=> Diphosphate + Dephospho-CoA (R03035, EC 2.7.7.3). Catalysed by pantetheine-phosphate adenylyltransferase: coaD (QQ658_08345).
5. Dephospho-CoA <=> CoA. ATP + Dephospho-CoA <=> ADP + CoA (R00130, EC 2.7.1.24). Catalysed by dephospho-CoA kinase: coaE (QQ658_08805).

Reaction sequence 16:
1. IMP <=> N6-(1,2-Dicarboxyethyl)-AMP. GTP + IMP + L-Aspartate <=> GDP + Orthophosphate + N6-(1,2-Dicarboxyethyl)-AMP (R01135, EC 6.3.4.4). Catalysed by adenylosuccinate synthase: QQ658_10640.
2. N6-(1,2-Dicarboxyethyl)-AMP <=> AMP. N6-(1,2-Dicarboxyethyl)-AMP <=> Fumarate + AMP (R01083, EC 4.3.2.2). Catalysed by adenylosuccinate lyase: purB.
3. AMP <=> ADP. ATP + AMP <=> 2 ADP (R00127, EC 2.7.4.3). Catalysed by adenylate kinase: QQ658_02240.
4. ADP <=> ATP. ATP + NDP <=> ADP + Nucleoside triphosphate (R00331, EC 2.7.4.6). Catalysed by nucleoside-diphosphate kinase: ndk.

Reaction sequence 17:
1. alpha-D-Glucose <=> alpha-D-Glucose 6-phosphate. Reaction R01786 (QQ658_12875), as in step 1 of reaction sequence 3. Alternatively: Reaction R02189 (QQ658_00070, QQ658_07085), as in step 1 of reaction sequence 3.
2. alpha-D-Glucose 6-phosphate <=> D-Glucose 1-phosphate. D-Glucose 1-phosphate <=> alpha-D-Glucose 6-phosphate (R00959, EC 5.4.2.2). Catalysed by phosphoglucomutase: pgm (QQ658_05665).
3. D-Glucose 1-phosphate <=> UDP-glucose. UTP + D-Glucose 1-phosphate <=> Diphosphate + UDP-glucose (R00289, EC 2.7.7.9). Catalysed by UTP--glucose-1-phosphate uridylyltransferase: QQ658_01530.

Reaction sequence 18:
1. Glycine + Lipoylprotein <=> [Protein]-S8-aminomethyldihydrolipoyllysine + CO2 (R03425, EC 1.4.4.2). Catalysed by glycine cleavage system P protein (glycine dehydrogenase): gcvP (QQ658_07000).
2. [Protein]-S8-aminomethyldihydrolipoyllysine + Tetrahydrofolate <=> Dihydrolipoylprotein + 5,10-Methylenetetrahydrofolate + Ammonia (R04125, EC 2.1.2.10). Catalysed by glycine cleavage system T protein (aminomethyltransferase): gcvT (QQ658_09155).
3. Dihydrolipoylprotein <=> Lipoylprotein. Dihydrolipoylprotein + NAD+ <=> Lipoylprotein + NADH + H+ (R03815, EC 1.8.1.4). Catalysed by dihydrolipoyl dehydrogenase: lpdA (QQ658_07275), QQ658_12485.
4. From the substrate of step 2: Glycine + Tetrahydrofolate <=> Ammonia + 5,10-Methylenetetrahydrofolate. Glycine + Tetrahydrofolate + NAD+ <=> 5,10-Methylenetetrahydrofolate + Ammonia + CO2 + NADH + H+ (R01221, EC 1.4.1.27). Catalysed by glycine cleavage system P protein (glycine dehydrogenase): gcvP; dihydrolipoyl dehydrogenase: lpdA, QQ658_12485; glycine cleavage system T protein (aminomethyltransferase): gcvT; glycine cleavage system H protein: gcvH (QQ658_06975).

Reaction sequence 19:
1. 3-Methyl-2-oxobutanoic acid + Acetyl-CoA <=> alpha-Isopropylmalate. alpha-Isopropylmalate + CoA <=> Acetyl-CoA + 3-Methyl-2-oxobutanoic acid + H2O (R01213, EC 2.3.3.13). Catalysed by 2-isopropylmalate synthase: cimA (QQ658_04530), leuA (QQ658_07915).
2. alpha-Isopropylmalate => (2R,3S)-3-Isopropylmalate. alpha-Isopropylmalate <=> 2-Isopropylmaleate + H2O (R03968, EC 4.2.1.33). Catalysed by 3-isopropylmalate/(R)-2-methylmalate dehydratase large subunit: leuC (QQ658_04565); 3-isopropylmalate/(R)-2-methylmalate dehydratase small subunit: leuD (QQ658_04570). Then: (2R,3S)-3-Isopropylmalate <=> 2-Isopropylmaleate + H2O (R04001, EC 4.2.1.33). Catalysed by 3-isopropylmalate/(R)-2-methylmalate dehydratase large subunit: leuC; 3-isopropylmalate/(R)-2-methylmalate dehydratase small subunit: leuD.
3. (2R,3S)-3-Isopropylmalate <=> 4-Methyl-2-oxopentanoate. (2R,3S)-3-Isopropylmalate + NAD+ <=> (2S)-2-Isopropyl-3-oxosuccinate + NADH + H+ (R04426, EC 1.1.1.85). Catalysed by 3-isopropylmalate dehydrogenase: QQ658_04520, QQ658_10215. Then: 4-Methyl-2-oxopentanoate + CO2 <=> (2S)-2-Isopropyl-3-oxosuccinate (R01652). Non-enzymatic.

Reaction sequence 20:
1. Pyruvate + Thiamin diphosphate => 2-(alpha-Hydroxyethyl)thiamine diphosphate. Pyruvate + Thiamin diphosphate <=> 2-(alpha-Hydroxyethyl)thiamine diphosphate + CO2 (R00014, EC 1.2.4.1, 2.2.1.6). Catalysed by pyruvate dehydrogenase E1 component: aceE (QQ658_04990); acetolactate synthase I/II/III large subunit: QQ658_04475; acetolactate synthase I/III small subunit: ilvN.
2. 2-(alpha-Hydroxyethyl)thiamine diphosphate + Enzyme N6-(lipoyl)lysine <=> [Dihydrolipoyllysine-residue acetyltransferase] S-acetyldihydrolipoyllysine + Thiamin diphosphate (R03270, EC 1.2.4.1). Catalysed by pyruvate dehydrogenase E1 component: aceE.
3. [Dihydrolipoyllysine-residue acetyltransferase] S-acetyldihydrolipoyllysine => Acetyl-CoA + Enzyme N6-(dihydrolipoyl)lysine. Acetyl-CoA + Enzyme N6-(dihydrolipoyl)lysine <=> CoA + [Dihydrolipoyllysine-residue acetyltransferase] S-acetyldihydrolipoyllysine (R02569, EC 2.3.1.12). Catalysed by pyruvate dehydrogenase E2 component (dihydrolipoyllysine-residue acetyltransferase): QQ658_07600, sucB (QQ658_09170), QQ658_12480.
- Alternative to steps 1-3: Pyruvate <=> Acetyl-CoA. Pyruvate + CoA + NAD+ <=> Acetyl-CoA + CO2 + NADH + H+ (R00209, EC 1.2.1.104). Catalysed by pyruvate dehydrogenase E1 component: aceE; dihydrolipoyl dehydrogenase: lpdA, QQ658_12485; pyruvate dehydrogenase E2 component (dihydrolipoyllysine-residue acetyltransferase): QQ658_07600, sucB, QQ658_12480. Alternatively: 2 Reduced ferredoxin + Acetyl-CoA + CO2 + 2 H+ <=> 2 Oxidized ferredoxin + Pyruvate + CoA (R01196, EC 1.2.7.1, 1.2.7.11). Catalysed by 2-oxoglutarate/2-oxoacid ferredoxin oxidoreductase subunit alpha: QQ658_01915; 2-oxoglutarate/2-oxoacid ferredoxin oxidoreductase subunit beta: QQ658_01910; pyruvate-ferredoxin/flavodoxin oxidoreductase: nifJ (QQ658_02750), QQ658_06705, nifJ (QQ658_12805). Alternatively: Pyruvate + CoA + Oxidized flavodoxin <=> Acetyl-CoA + CO2 + Reduced flavodoxin (R10866, EC 1.2.8.1). Catalysed by pyruvate-ferredoxin/flavodoxin oxidoreductase: nifJ, QQ658_06705.

The pathway described above: Metabolic pathways - Propionimicrobium sp. PCR01-08-3
KEGG pathway prop01100
Class: Pathway map
